283165.4 (emmamglass/PATHGENN): Reactions with no subsystem
Organism: Bartonella quintana str. Toulouse
76 reactions and 70 genes.
Gene identifiers with a prefix, such as stc:str2006, appear to be sequence matches in KEGG and can belong to other species.

- N-Acetylmuramoyl-Ala + H2O ⇌ N-Acetyl-D-muramoate + L-Alanine in the cytosol. N-Acetylmuramoyl-Ala amidohydrolase (EC 3.5.1.28), encoded by stc:str2006 or pkd:F8A10_02060 or acit:HPK19_21440 or bqu:BQ05880 or dov:DSCO28_44340 or meku:HUW50_01510 or jeh:EJN90_06415 or bqu:BQ09900 or mas:Mahau_2804.
- 0.5 L-Alanine + 0.25 L-Arginine + 0.5 L-Asparagine + 0.5 L-Aspartate + 0.05 L-Cysteine + 0.25 L-Glutamine + 0.5 L-Glutamate + 0.5 Glycine + 0.05 L-Histidine + 0.5 L-Isoleucine + 0.5 L-Leucine + 0.5 L-Lysine + 0.25 L-Methionine + 0.5 L-Phenylalanine + 0.25 L-Proline + 0.5 L-Serine + 0.5 L-Threonine + 0.05 L-Tryptophan + 0.25 L-Tyrosine + 0.5 L-Valine + H2O + 20 ATP → Protein biosynthesis + 20 ADP + 20 Phosphate in the cytosol. Protein biosynthesis, no gene assigned.
- 0.4 Protein biosynthesis + 0.15 RNA transcription + 0.05 DNA replication + 0.05 Lipid + 0.2 Cofactor Pool + 20 H2O + 20 ATP → Biomass + 20 ADP + 20 Phosphate in the cytosol. Biomass Reaction, no gene assigned.
- 2 GTP ⇌ 2 PPi + cdiGMP + 2 H+ in the cytosol. Pled (EC 2.7.7.65), encoded by din:Selin_2550 or gba:J421_2715 or mbu:Mbur_1899 or mmh:Mmah_1021 or woc:BA177_04115 or mbu:Mbur_2108 or caby:Cabys_1654 or sfu:Sfum_0719.
- Monocarboxylic acid amide + H2O ⇌ Carboxylic acid + NH3 in the cytosol. Monocarboxylic acid amide amidohydrolase (EC 3.5.1.4), encoded by lagg:B0E33_10030 or vei:Veis_0353.
- Adenylylselenate + ATP ⇌ 3'-Phosphoadenylylselenate + ADP + H+ in the cytosol. ATP:adenylylsulfate 3'-phosphotransferase (EC 2.7.1.25), encoded by anc:GBB76_10480 or hoe:IMCC20628_04704 or sphj:BSL82_05280 or lug:FPZ22_04235.
- Acyl-[acyl-carrier protein] + NADP ⇌ trans-2,3-Dehydroacyl-[acyl-carrier protein] + NADPH + H+ in the cytosol. 1.3.1.10-RXN (EC 1.3.1.104, 1.3.1.39), encoded by bqu:BQ01200 or bqu:BQ03500 or mrm:A7982_02081.
- 2-Propyn-1-al + H2O + NAD ⇌ Propynoate + NADH + 2 H+ in the cytosol. 2-Propyn-1-al:NAD+ oxidoreductase (EC 1.2.1.3), encoded by bqu:BQ02840.
- NADH + H+ + Oxidized glutathione ⇌ NAD + 2 GSH in the cytosol. glutathione-disulfide reductase (EC 1.8.1.7), encoded by bqu:BQ06800.
- 2-Oxobutyrate + 2-Hydroxyethyl-ThPP ⇌ 2-Aceto-2-hydroxybutanoate + TPP in the cytosol. (S)-2-Aceto-2-hydroxybutanoate pyruvate-lyase (carboxylating) (EC 2.2.1.6), encoded by bhe:BH10920 or bgr:Bgr_13670 or btr:BT_1560 or bvn:BVwin_06270.
- 2-Hydroxyethyl-ThPP + Pyruvate ⇌ (2S)-2-hydroxy-2-methyl-3-oxobutanoate + TPP in the cytosol. (S)-2-Acetolactate pyruvate-lyase (carboxylating) (EC 2.2.1.6), encoded by bhe:BH10920 or bgr:Bgr_13670 or btr:BT_1560 or bvn:BVwin_06270.
- Pyruvate + 2-Hydroxyethyl-ThPP ⇌ TPP + ALCTT in the cytosol. 2-Acetolactate pyruvate-lyase (carboxylating) (EC 2.2.1.6), encoded by bhe:BH10920 or bgr:Bgr_13670 or btr:BT_1560 or bvn:BVwin_06270.
- tRNA uridine + C15812 + ATP ⇌ tRNA containing s2U + C15811 + PPi + AMP in the cytosol. [enzyme]-S-sulfanylcysteine:tRNA-uridine sulfurtransferase(ATP-hydrolysing) (EC 2.8.1.4), encoded by bqu:BQ09430.
- 6-O-phosphonato-alpha-D-glucopyranose + NADP ⇌ NADPH + H+ + 6-phospho-D-glucono-1-5-lactone in the cytosol. Glucose 6-Phosphate Dehydrogenase (G6P-A) (EC 1.1.1.49), encoded by bqu:BQ02930.
- Base Q + tRNA guanine ⇌ tRNA queuine + Guanine in the cytosol. tRNA-guanine:queuine tRNA-ribosyltransferase (EC 2.4.2.29), encoded by btr:BT_1431 or bvn:BVwin_08840 or bgr:Bgr_12310.
- Adenosine 3-5-bisphosphate + H2O → Phosphate + AMP in the cytosol. 3'(2'),5'-BISPHOSPHATE-NUCLEOTIDASE-RXN (EC 3.1.3.7), encoded by dat:HRM2_10850.
- Se-Adenosylselenohomocysteine + H2O ⇌ Selenohomocysteine + Adenosine in the cytosol. Se-Adenosylselenohomocysteine hydrolase (EC 3.3.1.1), encoded by bqu:BQ00290.
- Vitamin K + NADH + H+ ⇌ Reduced Vitamin K + NAD in the cytosol. NADH:(quinone-acceptor) oxidoreductase (EC 1.6.5.2), encoded by dat:HRM2_16600 or mpw:MPR_3659.
- Aldoxime ⇌ R-CN + H2O in the cytosol. Acetaldehyde oxime hydro-lyase (EC 4.99.1.5), encoded by noh:G5V57_16060.
- Citrate ⇌ Isocitrate in the cytosol. Aconitate Hydratase, Glyoxysome (EC 4.2.1.3), encoded by hyf:DTO96_101282 or bqu:BQ01090.
- O2 + 2 Menaquinol ⇌ 2 H2O + 2 mql7 in the cytosol. menaquinol:O2 oxidoreductase (H+-transporting) (EC 1.10.3.12), encoded by sscu:CEP64_08260 or blh:BaLi_c40520 or kyr:CVV65_10450 or pbv:AR543_21415.
- 2 H+ + 2 Reducedferredoxin ⇌ 2 Oxidizedferredoxin + H2 in the cytosol. (FeFe)-hydrogenase (EC 1.12.7.2, 1.12.99.-), encoded by barc:AOA65_1904 or cpo:COPRO5265_0933 or thg:TCELL_1277.
- CO2 + H+ + Succinyl-CoA + Reducedferredoxin ⇌ CoA + 2-Oxoglutarate + Oxidizedferredoxin in the cytosol. 2-oxoglutarate synthase (EC 1.2.7.3), encoded by mmil:sm9_1878.
- 10 H+ + 5 2-C-methyl-D-erythritol2-4-cyclodiphosphate + 2 Reducedferredoxin ⇌ 5 H2O + 5 1-Hydroxy-2-methyl-2-butenyl 4-diphosphate + 2 Oxidizedferredoxin in the cytosol. E 4 Hydroxy 3 Methylbut 2 En 1 Yl Diphosphate Oxidized Ferredoxin Oxidoreductase Hydrating, no gene assigned.
- 12 Reduced-ferredoxins + 40 H2O + 40 ATP + N2 ⇌ 12 Oxidized-ferredoxins + 40 ADP + 40 Phosphate + 2 NH3 + 26 H+ + 3 H2 in the cytosol. rxn41598_c (EC 1.18.6.2), no gene assigned.
- 4-Carboxy-4-hydroxy-2-oxoadipate ⇌ 4-Carboxy-2-oxo-3-hexenedioate + H2O in the cytosol. 4-Carboxy-4-hydroxy-2-oxoadipate hydro-lyase (EC 4.2.1.80), encoded by ebw:BWG_0239.
- tRNA with a 3' cytidine + CTP ⇌ tRNA with a 3' CC + PPi + H+ in the cytosol. CTP:tRNA cytidylyltransferase (EC 2.7.7.72), encoded by bme:BMEI0463.
- tRNA with a 3' CC + ATP ⇌ tRNA with a 3' CCA end + PPi + H+ in the cytosol. ATP:tRNA adenylyltransferase (EC 2.7.7.72), encoded by bme:BMEI0463.
- 2 S + S-Adenosyl-L-methionine + Protein N6-(octanoyl)lysine ⇌ Protein N6-(lipoyl)lysine + L-Methionine + H+ + 5'-Deoxyadenosine in the cytosol. Protein N6 Octanoyl Lysine Sulfur Sulfurtransferase, encoded by bqu:BQ04950.
- NAD + 4-(Phosphonooxy)-threonine → NADH + CO2 + 3-Amino-2-oxopropyl phosphate in the cytosol. 4-(phosphonooxy)threonine:NAD oxidoreductase (EC 1.1.1.262), encoded by bqu:BQ04590 or rhj:HZY79_12550.
- ATP + N-Acetyl-beta-D-glucosamine ⇌ 2-acetamido-2-deoxy-1-O-phosphonato-alpha-D-glucopyranose + ADP + H+ in the cytosol. ATP:N-acetyl-D-glucosamine 1-phosphotransferase (EC 2.7.1.162), encoded by bqu:BQ00270.
- Cobalt-precorrin 6B + 2 S-Adenosyl-L-methionine ⇌ Cobalt-precorrin 8 + CO2 + 2 S-Adenosyl-homocysteine + H+ in the cytosol. precorrin-6Y C5,15-methyltransferase (decarboxylating) (EC 2.1.1.132), encoded by mfc:BRM9_1092.
- NAD + Dihydrolipoamide ⇌ NADH + H+ + Lipoamide in the cytosol. Dihydrolipoamide Dehydrogenase (EC 1.8.1.4), encoded by bqu:BQ13400 or bqu:BQ04940.
- 3-Methyl-2-oxobutanoate + Lipoamide + H+ → S-(2-Methylpropionyl)-dihydrolipoamide + CO2 in the cytosol. 3-Methyl-2-Oxobutanoate:Lipoamide Oxidoreductase(Decarboxylating And Acceptor-2-Methylpropanoylating) (EC 1.2.4.4), encoded by vbl:L21SP4_02476.
- 2-Oxo-3-methylvalerate + H+ + Lipoamide ⇌ S-(2-Methylbutanoyl)-dihydrolipoamide + CO2 in the cytosol. 2-oxoisovalerate dehydrogenase, putative / 3-methyl-2-oxobutanoate dehydrogenase, putative / branched-chain alpha-keto acid dehydrogenase E1 alpha subunit, putative (EC 1.2.4.4), encoded by vbl:L21SP4_02476.
- Pyruvate + H+ + Lipoamide → S-Acetyldihydrolipoamide + CO2 in the cytosol. PYRUVATEDECARB-RXN (EC 1.2.4.1), encoded by bqu:BQ04920 or bqu:BQ04910.
- 5beta-Cholestane-3alpha,7alpha,26-triol + NAD ⇌ NADH + H+ + 3alpha,7alpha-Dihydroxy-5beta-cholestan-26-al in the cytosol. rxn03282 (EC 1.1.1.1), encoded by bqu:BQ05280.
- 3alpha,7alpha-Dihydroxy-5beta-cholestan-26-al + H2O + NAD ⇌ 3alpha,7alpha-Dihydroxy-5beta-cholestanate + NADH + 2 H+ in the cytosol. 3alpha,7alpha-Dihydroxy-5beta-cholestan-26-al:NAD+ oxidoreductase (EC 1.2.1.3), encoded by bqu:BQ02840.
- H2O + ATP + Selenomethionine ⇌ Se-Adenosylselenomethionine + Phosphate + PPi + H+ in the cytosol. Atp:L-Selenomethione S-Adenosyltransferase (EC 2.5.1.6), encoded by bqu:BQ02080.
- H2S2O3 + O-Acetyl-L-serine + trdrd ⇌ Sulfite + Acetate + H+ + L-Cysteine + trdox in the cytosol. O3-Acetyl-L-serine acetate-lyase (adding hydrogen sulfide) (EC 2.5.1.47, 2.5.1.49), encoded by thap:FNC98_15825.
- 3 H2O + NADP + H2S ⇌ NADPH + 5 H+ + Sulfite in the cytosol. Hydrogen Sulfide Nadp Oxidoreductase, no gene assigned.
- CDP-1,2-ditetradecanoylglycerol + H2O ⇌ 1,2-ditetradecanoyl-sn-glycerol 3-phosphate + CMP + H+ in the cytosol. CDP-Diacylglycerol pyrophostatase (n-C14:0) (EC 3.6.1.26), no gene assigned.
- 1-tetradecanoyl-sn-glycerol 3-phosphate + H+ + Myristoyl-ACP ⇌ 1,2-ditetradecanoyl-sn-glycerol 3-phosphate + ACP in the cytosol. 1-tetradecanoyl-sn-glycerol 3-phosphate O-acyltransferase (n-C14:0) (EC 2.3.1.51), no gene assigned.
- Glycerol-3-phosphate + Myristoyl-ACP ⇌ 1-tetradecanoyl-sn-glycerol 3-phosphate + ACP in the cytosol. glycerol-3-phosphate acyltransferase (C14:0) (EC 2.3.1.15), no gene assigned.
- ATP + 1,2-Diacyl-sn-glycerol ditetradecanoyl ⇌ ADP + 1,2-ditetradecanoyl-sn-glycerol 3-phosphate in the cytosol. diacylglycerol kinase (n-C14:0) (EC 2.7.1.107), no gene assigned.
- 2 K+ [extracellular] + 3 Na+ [extracellular] + H2O [extracellular] + ATP [cytosol] ⇌ 2 K+ [cytosol] + 3 Na+ [cytosol] + ADP [cytosol] + Phosphate [cytosol] + H+ [cytosol]. Sodium Pump (EC 3.6.3.9, 7.2.2.l), no gene assigned.
- H2O + 5-Methyltetrahydrofolate → 4 H+ + 10-Formyltetrahydrofolate in the cytosol. Methenyltetrahydrofolate cyclohydrolase (EC 3.5.4.9), no gene assigned.
- dATP + 0.5 dCTP + TTP + 0.5 dGTP + 4 ATP + H2O → DNA replication + 4 ADP + 4 Phosphate + PPi in the cytosol. DNA replication, no gene assigned.
- NADPH + 3 O2 + 2 L-Arginine → 2 H2O + NADP + H+ + 2 Citrulline + 2 NO in the cytosol. L-Arginine,NADPH:oxygen oxidoreductase (nitric-oxide-forming) (EC 1.14.13.39), no gene assigned.
- NADH-P-OR-NOP + 2 O2 + 2 NO ⇌ NAD(P)+ + H+ + 2 Nitrate in the cytosol. Nitric Oxide,Nad(P)H:Oxygen Oxidoreductase (EC 1.14.12.17), no gene assigned.
- 1,2-Diacyl-sn-glycerol dihexadecanoyl + UDP-glucose ⇌ Monoglucosyl-1,2 dipalmitoylglycerol + UDP in the cytosol. palmitoyl-UDP-glucosyltransferase (monoglucosyl), no gene assigned.
- UDP-glucose + Monoglucosyl-1,2 dipalmitoylglycerol ⇌ Diglucosyl-1,2 dipalmitoylglycerol + UDP in the cytosol. palmitoyl-UDP-glucosyltransferase (diglucosyl), no gene assigned.
- 0.005 Phosphatidylglycerol dioctadecanoyl + 0.005 Diglucosyl-1,2 dimyristoylglycerol + 0.005 Monoglucosyl-1,2 dimyristoylglycerol + 0.005 Phosphatidylglycerophosphate ditetradecanoyl + 0.005 Phosphatidylglycerophosphate dihexadecanoyl + 0.005 Diglucosyl-1,2 dipalmitoylglycerol + 0.005 Monoglucosyl-1,2 dipalmitoylglycerol → Lipid in the cytosol. Lipid composition, no gene assigned.
- 2 O2 + H2S → Sulfate + H+ in the cytosol. Hydrogen sulfide oxidation, no gene assigned.
- L-Glutamine + Chorismate → Pyruvate + L-Glutamate + H+ + ABEE in the cytosol. para-aminobenzoate synthetase component II, no gene assigned.
- 0.005 ABEE + 0.005 BIOT + 0.005 PAN + 0.005 Pyridoxol + 0.005 Folate + 0.005 Nicotinamide + 0.005 Riboflavin + 0.005 Thiamin + 0.005 Co2+ + 0.005 Mn2+ + 0.005 Mg + 0.005 Na+ + 0.005 Ca2+ + 0.005 Fe2+ + 0.005 K+ + 0.005 Cl- + 0.005 Acetyl-CoA + 0.0005 CoA + 0.0005 FAD + 0.005 NAD + 0.005 NADH + 0.005 NADP + 0.005 NADPH + 0.005 ATP + 0.005 ADP + 0.5 Phosphate + 0.005 PPi + 0.005 GTP + 0.005 GDP → Cofactor Pool in the cytosol. Cofactor Pool, no gene assigned.
- ATP + 1,2-Diacyl-sn-glycerol dihexadecanoyl ⇌ ADP + 1,2-dihexadecanoyl-sn-glycerol 3-phosphate in the cytosol. diacylglycerol kinase (n-C16:0) (EC 2.7.1.107), no gene assigned.
- 1,2-dihexadecanoyl-sn-glycerol 3-phosphate + H2O ⇌ H+ + Palmitate + 2-hexadecanoyl-sn-glycerol 3-phosphate in the cytosol. Phospholipase A1 (phosphatidate, n-C16:0) (periplasm) (EC 3.1.1.32), no gene assigned.
- 2-hexadecanoyl-sn-glycerol 3-phosphate + H2O ⇌ 2 H+ + Glycerol-3-phosphate + Palmitate in the cytosol. Lysophospholipase L2 (2-acylglycerophosphotidate, n-C16:0) (EC 3.1.1.5), no gene assigned.
- CDP-1,2-dihexadecanoylglycerol + Glycerol-3-phosphate ⇌ Phosphatidylglycerophosphate dihexadecanoyl + CMP in the cytosol. Phosphatidylglycerol synthase (n-C16:0) (EC 2.7.8.5), no gene assigned.
- Glycerol-3-phosphate + CDP-1,2-ditetradecanoylglycerol ⇌ Phosphatidylglycerophosphate ditetradecanoyl + CMP in the cytosol. Phosphatidylglycerol synthase (n-C14:0) (EC 2.7.8.5), no gene assigned.
- 1-octadecanoyl-sn-glycerol 3-phosphate + H2O ⇌ H+ + Glycerol-3-phosphate + ocdca in the cytosol. Lysophospholipase L1 (2-acylglycerophosphotidate, n-C18:0) (periplasm) (EC 3.1.1.5), no gene assigned.
- H2O + 1,2-dioctadecanoyl-sn-glycerol 3-phosphate ⇌ 2 H+ + ocdca + 1-octadecanoyl-sn-glycerol 3-phosphate in the cytosol. Phospholipase A2 (phosphatidate, n-C18:0) (periplasm) (EC 3.1.1.4), no gene assigned.
- CDP-1,2-dihexadecanoylglycerol + H2O ⇌ CMP + H+ + 1,2-dihexadecanoyl-sn-glycerol 3-phosphate in the cytosol. CDP-Diacylglycerol pyrophostatase (n-C16:0) (EC 3.6.1.26), no gene assigned.
- 1,2-Diacyl-sn-glycerol ditetradecanoyl + UDP-glucose ⇌ UDP + Monoglucosyl-1,2 dimyristoylglycerol in the cytosol. myristoyl-UDP-glucosyltransferase (monoglucosyl), no gene assigned.
- UDP-glucose + Monoglucosyl-1,2 dimyristoylglycerol ⇌ UDP + Diglucosyl-1,2 dimyristoylglycerol in the cytosol. myristoyl-UDP-glucosyltransferase (diglucosyl), no gene assigned.
- 0.5 CTP + 0.5 UTP + 2 ATP + 0.5 GTP + H2O → RNA transcription + 2 ADP + 2 Phosphate + PPi in the cytosol. RNA transcription, no gene assigned.
- UTP + Deoxyadenosine ⇌ UDP + H+ + dAMP in the cytosol. rxn47121_c, no gene assigned.
- ATP + Deoxycytidine → H+ + dCMP + dGDP in the cytosol. Deoxycytidine kinase (EC 2.7.1.74), no gene assigned.
- O2 + 2 QH2 ⇌ 2 H2O + 2 Q in the cytosol. ubiquinol:O2 oxidoreductase (EC 1.10.3.10, 1.10.3.11), no gene assigned.
- Carboxybiotin-carboxyl-carrier protein + Acetyl-CoA ⇌ Holo-[carboxylase] + Malonyl-CoA in the cytosol. Acetyl-Coa Carboxylase (Biotin-Dependent) (EC 6.4.1.2), encoded by bqu:BQ00320 or bqu:BQ13250.
- 16 NADPH + Acetyl-CoA + 23 H+ + 8 Malonyl-CoA → ocdca + 7 H2O + 16 NADP + 9 CoA + 8 CO2 in the cytosol. B-Ketoacyl Synthetase (Octadecanoate), no gene assigned.
- 14 NADPH + Acetyl-CoA + 20 H+ + 7 Malonyl-CoA → 6 H2O + 14 NADP + 8 CoA + 7 CO2 + Palmitate in the cytosol. B-Ketoacyl Synthetase (Palmitate, N-C16:0), no gene assigned.
- ATP + H2CO3 + Holo-[carboxylase] ⇌ ADP + Phosphate + H+ + Carboxybiotin-carboxyl-carrier protein in the cytosol. biotin carboxylase (EC 6.3.4.14), encoded by bqu:BQ06530.
- 2 Phosphatidylglycerol dioctadecanoyl ⇌ cardiolipin tetraoctadecanoyl + Glycerol in the cytosol. cardiolipin synthase (periplasmic, n-C18:0), no gene assigned.
- cardiolipin tetraoctadecanoyl + H2O ⇌ 1,2-dioctadecanoyl-sn-glycerol 3-phosphate + Phosphatidylglycerol dioctadecanoyl in the cytosol. cardiolipin hydrolase (periplasm, n-C18:0), no gene assigned.

Genes: stc:str2006, pkd:F8A10_02060, acit:HPK19_21440, bqu:BQ05880, dov:DSCO28_44340, meku:HUW50_01510, jeh:EJN90_06415, bqu:BQ09900, mas:Mahau_2804, din:Selin_2550, gba:J421_2715, mbu:Mbur_1899, mmh:Mmah_1021, woc:BA177_04115, mbu:Mbur_2108, caby:Cabys_1654, sfu:Sfum_0719, lagg:B0E33_10030, vei:Veis_0353, anc:GBB76_10480, hoe:IMCC20628_04704, sphj:BSL82_05280, lug:FPZ22_04235, bqu:BQ01200, bqu:BQ03500, mrm:A7982_02081, bqu:BQ02840, vbl:L21SP4_02476, bqu:BQ06800, bhe:BH10920, bgr:Bgr_13670, btr:BT_1560, bvn:BVwin_06270, bqu:BQ09430, bqu:BQ02930, btr:BT_1431, bvn:BVwin_08840, bgr:Bgr_12310, dat:HRM2_10850, bqu:BQ00320, bqu:BQ13250, bqu:BQ04920, bqu:BQ04910, bqu:BQ00290, bqu:BQ06530, dat:HRM2_16600, mpw:MPR_3659, noh:G5V57_16060, hyf:DTO96_101282, bqu:BQ01090, sscu:CEP64_08260, blh:BaLi_c40520, kyr:CVV65_10450, pbv:AR543_21415, barc:AOA65_1904, cpo:COPRO5265_0933, thg:TCELL_1277, ebw:BWG_0239, bme:BMEI0463, bqu:BQ04950, bqu:BQ04590, rhj:HZY79_12550, mmil:sm9_1878, bqu:BQ00270, mfc:BRM9_1092, bqu:BQ13400, bqu:BQ04940, bqu:BQ05280, bqu:BQ02080, thap:FNC98_15825